Reactions with no subsystem in an organism or community that the file does not name (part 3 of 3)
Subsystem of S37_minglc_871_04-11-2021 (andreas-wagner-uzh/community-assembly-2022), a genome-scale metabolic model of an organism or community that the file does not name. It holds 716 reactions.

462. ijo1366_ECOLI_28_GLXCL
   2 glx + H+ => CO2 + 2h3oppan  (cytosol)

463. ijo1366_ECOLI_441_ASPO4
   L-Aspartate + mql7 => H+ + Menaquinol + iasp  (cytosol)

464. ijo1366_ECOLI_888_NADPHQR3
   NADPH + H+ + mql7 => NADP + Menaquinol  (cytosol)

465. ijo1366_ECOLI_219_IPPS
   H2O + Acetyl-CoA + 3mob => CoA + H+ + 3c3hmp  (cytosol)

466. ijo1366_ECOLI_150_IPPMIb
   H2O + 2ippm <=> 3c3hmp  (cytosol)

467. S-Adenosyl-L-methionine hydrolase (R00175)
   H2O + S-Adenosyl-L-methionine <=> 5mta + hom-L  (cytosol)

468. ijo1366_ECOLI_532_HSK
   ATP + hom-L => ADP + H+ + phom  (cytosol)

469. ijo1366_ECOLI_1002_THRS
   H2O + phom => Phosphate + L-Threonine  (cytosol)

470. L-Threonine racemase (R01467)
   L-Threonine <=> D-Threonine  (cytosol)

471. ijo1366_ECOLI_6_CPPPGO2
   2 S-Adenosyl-L-methionine + cpppg3 => 2 CO2 + 2 L-Methionine + pppg9 + 2 dad-5  (cytosol)

472. ECOLI_1041_METOX2s
   H2O2 + L-Methionine => H2O + metsox-R-L  (cytosol)

473. ijo1366_ECOLI_2_PPPGO
   1.5 O2 + pppg9 => 3 H2O + ppp9  (cytosol)

474. ijo1366_ECOLI_754_FCLT
   Fe2+ + ppp9 => Heme + 2 H+  (cytosol)

475. ijo1366_ECOLI_663_5DOAN
   H2O + dad-5 => 5'-deoxyribose + Adenine  (cytosol)

476. ijo1366_ECOLI_11_UPP3MT
   2 S-Adenosyl-L-methionine + UroporphyrinogenIII => 2 S-Adenosyl-homocysteine + H+ + dscl  (cytosol)

477. ijo1366_ECOLI_710_SHCHD2
   NAD + dscl => NADH + H+ + scl  (cytosol)

478. ijo1366_ECOLI_755_SHCHF
   Fe2+ + scl => 3 H+ + Siroheme  (cytosol)

479. ijo1366_ECOLI_1139_RPE
   ru5p-D <=> D-Xylulose5-phosphate  (cytosol)

480. ijo1366_ECOLI_1140_RBP4E
   L-ribulose-5-phosphate <=> D-Xylulose5-phosphate  (cytosol)

481. ijo1366_ECOLI_1137_DB4PS
   ru5p-D => for + H+ + db4p  (cytosol)

482. ijo1366_ECOLI_261_RBFSa
   4r5au + db4p => 2 H2O + Phosphate + dmlz  (cytosol)

483. ijo1366_ECOLI_19_RBFSb
   2 dmlz => Riboflavin + 4r5au  (cytosol)

484. ijo1366_ECOLI_557_RBFK
   ATP + Riboflavin => ADP + fmn + H+  (cytosol)

485. ijo1366_ECOLI_486_FMNAT
   ATP + fmn + H+ => PPi + FAD  (cytosol)

486. ijo1366_ECOLI_894_FLVRx
   NADH + H+ + Riboflavin => NAD + rbflvrd  (cytosol)

487. ijo1366_ECOLI_594_CDAPPA120
   H2O + CDP-1,2-didodecanoylglycerol => CMP + 2 H+ + 1,2-didodecanoyl-sn-glycerol 3-phosphate  (cytosol)

488. ijo1366_ECOLI_481_FRUK
   ATP + f1p => ADP + H+ + D-fructose-1,6-bisphosphate  (cytosol)

489. ijo1366_ECOLI_765_FDMO6
   O2 + Reduced FMN + Sulfoacetate => H2O + glx + fmn + H+ + Sulfite  (cytosol)

490. ijo1366_ECOLI_41_SULRi
   3 NADPH + 5 H+ + Sulfite => 3 H2O + 3 NADP + H2S  (cytosol)

491. L-homocysteine hydrogen-sulfide-lyase (R08633)
   Homocysteine <=> H2S + 2-Aminobut-2-enoate  (cytosol)

492. ijo1366_ECOLI_470_DGK1
   ATP + dgmp <=> ADP + dGDP  (cytosol)

493. D-Arabinose:NAD+ 1-oxidoreductase (R01574)
   NAD + D-Arabinose <=> NADH + H+ + D-Arabinono-1,4-lactone  (cytosol)

494. Malonic semialdehyde reductase (ijo1366_MSAR)
   NADPH + H+ + 3-Oxopropanoate => NADP + 3hpp  (cytosol)

495. ijo1366_ECOLI_514_GSNK
   ATP + gsn => ADP + H+ + GMP  (cytosol)

496. ijo1366_ECOLI_513_GK1
   ATP + GMP <=> ADP + gdp  (cytosol)

497. ECOLI_1046_HDCOAI
   Hexadecenoyl-CoA (n-C16:1CoA) => hdcoa  (cytosol)

498. rxn03457 (R05103)
   CoA + CO2 + 3-Ketosphingosine <=> L-Serine + hdcoa  (cytosol)

499. ijo1366_ECOLI_1109_LSERDHr
   NADP + L-Serine <=> NADPH + H+ + 2amsa  (cytosol)

500. ijo1366_ECOLI_522_SERASr
   ATP + L-Serine + H+ <=> PPi + L-seryl-AMP  (cytosol)

501. rxn11623 (R04794)
   H2O + 5,6alpha-Epoxy-5alpha-cholestane <=> 5alpha-Cholestan-5alpha,6beta-diol  (cytosol)

502. rxn04132 (R06063)
   H2O + 5-Hydroxyisourate <=> CO2 + (R)-Allantoin  (cytosol)

503. Inorganic triphosphatase (ijo1366_PPA2)
   H2O + Triphosphate => Phosphate + PPi + H+  (cytosol)

504. NADH:oxygen oxidoreductase (R07171)
   NADH + O2 + H+ <=> NAD + H2O2  (cytosol)

505. 1,2-dihydrosantonin:NAD+ 1,2-oxidoreductase (R03882)
   NAD + 1,2-Dihydrosantonin <=> NADH + H+ + alpha-Santonin  (cytosol)

506. ijo1366_ECOLI_1056_ICL
   icit => Succinate + glx  (cytosol)

507. ijo1366_ECOLI_541_NADK
   ATP + NAD => NADP + ADP + H+  (cytosol)

508. ijo1366_ECOLI_209_3HAD180
   (R)-3-Hydroxyoctadecanoyl-[acyl-carrier protein] => H2O + Trans-octadec-2-enoyl-[acyl-carrier protein]  (cytosol)

509. ijo1366_ECOLI_904_EAR180x
   NADH + H+ + Trans-octadec-2-enoyl-[acyl-carrier protein] => NAD + Octadecanoyl-ACP (n-C18:0ACP)  (cytosol)

510. ijo1366_ECOLI_941_HXAND
   H2O + NAD + HYXN => NADH + H+ + xan  (cytosol)

511. ijo1366_ECOLI_1123_PUNP7
   Phosphate + xtsn <=> xan + r1p  (cytosol)

512. ijo1366_ECOLI_971_XAND
   H2O + NAD + xan => NADH + H+ + urate  (cytosol)

513. ijo1366_ECOLI_256_HETZK
   ATP + 4mhetz => ADP + H+ + 4mpetz  (cytosol)

514. ijo1366_ECOLI_804_GDPMNH
   H2O + GDP-mannose => gdp + H+ + man  (cytosol)

515. Mannitol:oxygen oxidoreductase (cyclizing) (R05698)
   O2 + mnl <=> H2O2 + man  (cytosol)

516. ijo1366_ECOLI_724_DXPRIi
   NADPH + H+ + dxyl5p => NADP + 2me4p  (cytosol)

517. ijo1366_ECOLI_552_R15BPK
   ATP + r15bp => ADP + PRPP  (cytosol)

518. ijo1366_ECOLI_856_RNDR4b
   udp + Glutaredoxin (reduced) => H2O + dudp + Glutaredoxin (oxidized)  (cytosol)

519. ijo1366_ECOLI_477_NDPK6
   ATP + dudp <=> ADP + dutp  (cytosol)

520. ijo1366_ECOLI_723_DUTPDP
   H2O + dutp => PPi + H+ + dump  (cytosol)

521. 16alpha-Hydroxysteroid:NADP+ 16-oxidoreductase (R03227)
   NADP + 16alpha-Hydroxysteroid <=> NADPH + H+ + 16-Oxosteroid  (cytosol)

522. ijo1366_ECOLI_891_NHFRBO
   NADH + H+ + 2 no => H2O + NAD + n2o  (cytosol)

523. ijo1366_ECOLI_925_PSD120
   H+ + Phosphatidylserine (didodecanoyl, n-C12:0) => CO2 + Phosphatidylethanolamine (didodecanoyl, n-C12:0)  (cytosol)

524. ijo1366_ECOLI_77_DHPPDA2
   2,5-Diamino-6-(ribosylamino)-4-(3H)-pyrimidinone 5'-phosphate + H2O + H+ => 5apru + NH3  (cytosol)

525. ijo1366_ECOLI_265_APRAUR
   NADPH + H+ + 5apru => NADP + 5aprbu  (cytosol)

526. ijo1366_ECOLI_264_PMDPHT
   H2O + 5aprbu => Phosphate + 4r5au  (cytosol)

527. ijo1366_ECOLI_827_G5SD
   NADPH + H+ + glu5p => NADP + Phosphate + glu5sa  (cytosol)

528. ijo1366_ECOLI_828_G5SADs
   glu5sa => H2O + H+ + 1pyr5c  (cytosol)

529. Methylenediurea aminohydrolase (R05170)
   H2O + Methylenediurea <=> NH3 + N-(Carboxyaminomethyl)urea  (cytosol)

530. N-(Carboxyaminomethyl)urea aminohydrolase (R05171)
   N-(Carboxyaminomethyl)urea <=> CO2 + N-(Aminomethyl)urea  (cytosol)

531. ijo1366_ECOLI_690_DHCINDO
   O2 + 2,3-dihydroxicinnamic acid => H+ + 2-hydroxy-6-ketononatrienedioate  (cytosol)

532. ijo1366_ECOLI_3_PPBNGS
   2 5aop => 2 H2O + H+ + ppbng  (cytosol)

533. ijo1366_ECOLI_893_NADH5
   NADH + H+ + Q => NAD + QH2  (cytosol)

534. ijo1366_ECOLI_1136_RMI
   rmn <=> rml  (cytosol)

535. ijo1366_ECOLI_681_FACOAE120
   H2O + ddcacoa => CoA + H+ + ddca  (cytosol)

536. ijo1366_ECOLI_81_2AGPEAT120
   2-Acyl-sn-glycero-3-phosphoethanolamine (n-C12:0) + ATP + ddca => PPi + AMP + Phosphatidylethanolamine (didodecanoyl, n-C12:0)  (cytosol)

537. ijo1366_ECOLI_1107_NODOx
   NADH + 2 O2 + 2 no => NAD + H+ + 2 no3  (cytosol)

538. ijo1366_ECOLI_570_NDPK2
   ATP + udp <=> ADP + UTP  (cytosol)

539. ijo1366_ECOLI_314_UAGDP
   UTP + H+ + acgam1p => PPi + uacgam  (cytosol)

540. ijo1366_ECOLI_1119_UAGCVT
   uacgam + Phosphoenolpyruvate => Phosphate + uaccg  (cytosol)

541. ijo1366_ECOLI_178_IPMD
   NAD + 3c2hmp => NADH + H+ + 3c4mop  (cytosol)

542. ijo1366_ECOLI_180_OMCDC
   H+ + 3c4mop => CO2 + 4mop  (cytosol)

543. ECOLI_1055_SHCHCS2
   ichor + C05816 => Pyruvate + TPP + 2shchc  (cytosol)

544. ijo1366_ECOLI_117_2AGPGAT180
   2-Acyl-sn-glycero-3-phosphoglycerol (n-C18:0) + ATP + ocdca => PPi + AMP + Phosphatidylglycerol (dioctadecanoyl, n-C18:0)  (cytosol)

545. ijo1366_ECOLI_474_DPCOAK
   ATP + dpcoa => ADP + CoA + H+  (cytosol)

546. Acyl-(acyl carrier protein):phosphate acyltransferase (C18:1) (ijo1366_ACPPAT181)
   Phosphate + H+ + Cis-octadec-11-enoyl-[acyl-carrier protein] (n-C18:1) => ACP + Octadecanoyl-phosphate (n-C18:1)  (cytosol)

547. ijo1366_ECOLI_1001_PGPP181
   H2O + Phosphatidylglycerophosphate (dioctadec-11-enoyl, n-C18:1) => Phosphate + Phosphatidylglycerol (dioctadec-11-enoyl, n-C18:1)  (cytosol)

548. ijo1366_ECOLI_181_3KGK
   ATP + 3dhguln => 3-keto-L-gulonate-6-phosphate + ADP + H+  (cytosol)

549. lactaldehyde:NADP+ oxidoreductase (R07139)
   NADP + Lactaldehyde <=> NADPH + H+ + mthgxl  (cytosol)

550. ijo1366_ECOLI_890_ALR2
   NADPH + H+ + mthgxl => NADP + acetol  (cytosol)

551. ijo1366_ECOLI_310_ALR4x
   NADH + H+ + acetol => NAD + 12ppd-R  (cytosol)

552. ijo1366_ECOLI_855_PAPSR2
   3-phosphoadenylylsulfate + Glutaredoxin (reduced) => Adenosine 3-5-bisphosphate + 2 H+ + Sulfite + Glutaredoxin (oxidized)  (cytosol)

553. ijo1366_ECOLI_993_BPNT
   H2O + Adenosine 3-5-bisphosphate => Phosphate + AMP  (cytosol)

554. Thiamin:oxygen 5-oxidoreductase (R02132)
   H2O + 2 O2 + thm <=> 2 H2O2 + Thiamin acetic acid  (cytosol)

555. ijo1366_ECOLI_179_IPPMIa
   3c2hmp <=> H2O + 2ippm  (cytosol)

556. ijo1366_ECOLI_443_ASPO3
   L-Aspartate + Q => H+ + QH2 + iasp  (cytosol)

557. Cinchonidinone:NADPH oxidoreductase (R08563)
   NADPH + H+ + Cinchonidinone <=> NADP + Cinchonidine  (cytosol)

558. Gamma-hydroxybutyrate dehydrogenase (NADH) (ijo1366_GHBDHx)
   NADH + H+ + 4-Oxobutanoate <=> NAD + ghb  (cytosol)

559. ijo1366_ECOLI_716_RHAT1
   dtdprmn + Kdo-phospho-heptosyl-phospho-heptosyl-heptosyl-kdo2-lipidA => H+ + dTDP + Inner core oligosaccharide lipid A (E coli)  (cytosol)

560. ijo1366_ECOLI_902_EAR140x
   NADH + H+ + tmrs2eACP => NAD + myrsACP  (cytosol)

561. ijo1366_ECOLI_1063_EDTXS4
   myrsACP + KDO(2)-lipid IV(A) with palmitoleoyl => ACP + Cold adapted KDO(2)-lipid (A)  (cytosol)

562. ijo1366_ECOLI_176_LPLIPAL2A141
   2-tetradec-7-enoyl-sn-glycerol 3-phosphate + H2O => 2 H+ + Glycerol-3-phosphate + Tetradecenoate (n-C14:1)  (cytosol)

563. ijo1366_ECOLI_593_PGSA120
   Glycerol-3-phosphate + CDP-1,2-didodecanoylglycerol => CMP + H+ + Phosphatidylglycerophosphate (didodecanoyl, n-C12:0)  (cytosol)

564. ijo1366_ECOLI_108_2AGPGAT141
   2-Acyl-sn-glycero-3-phosphoglycerol (n-C14:1) + ATP + Tetradecenoate (n-C14:1) => PPi + AMP + Phosphatidylglycerol (ditetradec-7-enoyl, n-C14:1)  (cytosol)

565. ijo1366_ECOLI_149_LPLIPAL2A160
   2-hexadecanoyl-sn-glycerol 3-phosphate + H2O => 2 H+ + Glycerol-3-phosphate + hdca  (cytosol)

566. ijo1366_ECOLI_111_2AGPGAT160
   2-Acyl-sn-glycero-3-phosphoglycerol (n-C16:0) + ATP + hdca => PPi + AMP + Phosphatidylglycerol (dihexadecanoyl, n-C16:0)  (cytosol)

567. ECOLI_805_GDPMNP
   H2O + GDP-mannose => 2 H+ + GMP + C03812  (cytosol)

568. NADPH:oxygen oxidoreductase (R07172)
   NADPH + O2 + H+ <=> NADP + H2O2  (cytosol)

569. ijo1366_ECOLI_829_GLUTRR
   NADPH + H+ + glutrna => NADP + trnaglu + glu1sa  (cytosol)

570. ijo1366_ECOLI_262_PRASCS
   ATP + L-Aspartate + 5aizc => ADP + Phosphate + H+ + 25aics  (cytosol)

571. ijo1366_ECOLI_661_DADA
   H2O + H+ + dad-2 => NH3 + Deoxyinosine  (cytosol)

572. ijo1366_ECOLI_140_NADPHQR4
   NADPH + H+ + 2dmmq8 => 2-Demethylmenaquinol 8 + NADP  (cytosol)

573. rxn02016 (R02798)
   H2O + 3alpha,12alpha-Dihydroxy-5beta-chol-6-enoate => Cholate  (cytosol)

574. ijo1366_ECOLI_78_DAPE
   26dap-LL <=> 26dap-M  (cytosol)

575. ijo1366_ECOLI_80_DAPDC
   H+ + 26dap-M => CO2 + L-Lysine  (cytosol)

576. ijo1366_ECOLI_879_LYSDC
   L-Lysine + H+ => CO2 + 15dap  (cytosol)

577. ijo1366_ECOLI_579_ALDD4
   H2O + NAD + btal => NADH + 2 H+ + but  (cytosol)

578. Cinchoninone epimerase (R08560)
   Cinchonidinone <=> Cinchoninone  (cytosol)

579. rxn02689 (R03792)
   NAD + (S)-Mandelate <=> NADH + H+ + Benzoylformate  (cytosol)

580. ijo1366_ECOLI_861_GTPHs
   H2O + GTP + H+ => xtp + NH3  (cytosol)

581. ijo1366_ECOLI_807_GTPDPDP
   H2O + gdptp => Phosphate + H+ + ppgpp  (cytosol)

582. ijo1366_ECOLI_629_CMPN
   H2O + CMP => ribose-5-phosphate + csn  (cytosol)

583. ijo1366_ECOLI_1015_R5PP
   H2O + ribose-5-phosphate => Phosphate + rib-D  (cytosol)

584. N-D-ribosylpurine ribohydrolase (R02341)
   H2O + Nebularine <=> rib-D + Purine  (cytosol)

585. ijo1366_ECOLI_115_LPLIPAL2G161
   2-Acyl-sn-glycero-3-phosphoglycerol (n-C16:1) + H2O => H+ + Glycerophosphoglycerol + Hexadecenoate (n-C16:1)  (cytosol)

586. Ethanolamine:oxygen oxidoreductase (deaminating) (R01469)
   H2O + O2 + etha <=> NH3 + H2O2 + gcald  (cytosol)

587. ijo1366_ECOLI_67_DHBSH
   2,3-dihydroxybenzoylserine + H2O => L-Serine + 23dhb  (cytosol)

588. rxn11556 (R01452)
   NADPH + O2 + H+ + Cholesterol <=> H2O + NADP + Cholesterol-5alpha,6alpha-epoxide  (cytosol)

589. ijo1366_ECOLI_960_MANPGH
   H2O + 2(alpha-D-Mannosyl-6-phosphate)-D-glycerate => glyc-R + man6p  (cytosol)

590. (R,R)-Tartrate carboxy-lyase (R01751)
   tartr-L <=> CO2 + glyc-R  (cytosol)

591. ijo1366_ECOLI_975_NNAM
   H2O + Nicotinamide => Niacin + NH3  (cytosol)

592. ijo1366_ECOLI_636_CRNCBCT
   crn + Crotonobetainyl-CoA <=> 4-(Trimethylammonio)but-2-enoate + L-Carnitinyl-CoA  (cytosol)

593. L-Carnitine hydro-lyase (R01925)
   H+ + crn <=> H2O + 4-(Trimethylammonio)but-2-enoate  (cytosol)

594. Cystathionine L-homocysteine-lyase (deaminating) (R01285)
   H2O + Cystathionine => NH3 + Pyruvate + Homocysteine  (cytosol)

595. ijo1366_ECOLI_274_METS
   Homocysteine + 5mthf => L-Methionine + H+ + Tetrahydrofolate  (cytosol)

596. ijo1366_ECOLI_616_AMPTASECG
   H2O + cgly => Glycine + L-Cysteine  (cytosol)

597. ISC Cysteine desulfuration (ijo1366_ICYSDS)
   L-Cysteine + IscS sulfur acceptor protein => L-Alanine + IscS with bound sulfur  (cytosol)

598. ISC [2Fe-2S] Synthesis (ijo1366_I2FE2SS)
   2 Fe2+ + fadh2 + 2 IscS with bound sulfur + IscU scaffold protein => FAD + 6 H+ + 2 IscS sulfur acceptor protein + IscU with bound [2Fe-2S] cluster  (cytosol)

599. ISC [2Fe-2S] Synthesis II (ijo1366_I2FE2SS2)
   2 Fe2+ + fadh2 + 2 IscS with bound sulfur + IscU with bound [2Fe-2S] cluster => FAD + 6 H+ + 2 IscS sulfur acceptor protein + IscU with two bound [2Fe-2S] clusters  (cytosol)

600. ISC [4Fe-4S] Reduction (ijo1366_I4FE4SR)
   2 H+ + fadh2 + IscU with two bound [2Fe-2S] clusters => FAD + IscU with bound [4Fe-4S] cluster  (cytosol)

601. ISC [4Fe-4S] Transfer (ijo1366_I4FE4ST)
   4 H+ + IscU with bound [4Fe-4S] cluster => [4Fe-4S] iron-sulfur cluster + IscU scaffold protein  (cytosol)

602. ISC [2Fe-2S] Transfer (ijo1366_I2FE2ST)
   4 H+ + IscU with bound [2Fe-2S] cluster => [2Fe-2S] iron-sulfur cluster + IscU scaffold protein  (cytosol)

603. MoaD sulfuration (nadh, assumed) (ijo1366_MOADSUx)
   NADH + IscS with bound sulfur + MoaD Protein with bound AMP => NAD + AMP + IscS sulfur acceptor protein + MoaD Protein with thiocarboxylate  (cytosol)

604. Molybdopterin synthase (ijo1366_MPTS)
   Cyclic pyranopterin monophosphate; C18239 + cu2 + 2 MoaD Protein with thiocarboxylate => 5 H+ + 2 MoaD Protein with carboxylate + Molybdopterin; C05924  (cytosol)

605. Molybdopterin synthase sulfurylase (ijo1366_MPTSS)
   ATP + H+ + MoaD Protein with carboxylate => PPi + MoaD Protein with bound AMP  (cytosol)

606. Molybdopterin adenylyltransferase (ijo1366_MPTAT)
   ATP + H+ + Molybdopterin; C05924 => PPi + Adenylated molybdopterin  (cytosol)

607. Molybdenum cofactor synthase (ijo1366_MOCOS)
   2 H+ + Molybdate + Adenylated molybdopterin => H2O + AMP + cu2 + Molybdenum cofactor; C18237  (cytosol)

608. Bis-molybdenum cofactor synthase (ijo1366_BMOCOS)
   Molybdenum cofactor; C18237 + Adenylated molybdopterin => AMP + Bis-molybdenum cofactor + cu2  (cytosol)

609. Bis-molybdopterin guanine dinucleotide synthase (single GDP) (ijo1366_BMOGDS1)
   GTP + H+ + Bis-molybdenum cofactor => PPi + Bis-molybdopterin mono-guanine dinucleotide  (cytosol)

610. Bis-molybdopterin guanine dinucleotide synthase (ijo1366_BMOGDS2)
   GTP + H+ + Bis-molybdopterin mono-guanine dinucleotide => PPi + Bis-molybdopterin guanine dinucleotide  (cytosol)

611. ECOLI_462_THZPSN
   ATP + L-Tyrosine + L-Cysteine + dxyl5p => 4hba + H2O + CO2 + PPi + AMP + L-Alanine + H+ + 4mpetz  (cytosol)

612. SUF Cysteine desulfuration (ijo1366_SCYSDS)
   L-Cysteine + SufSE sulfur acceptor complex => L-Alanine + SufSE with bound sulfur  (cytosol)

613. ijo1366_ECOLI_952_LACZ
   H2O + LACT => D-Glucose + gal  (cytosol)

614. Guanosine 3'-diphosphate 5'-triphosphate 3'-diphosphatase (ijo1366_GDPTPDP)
   H2O + gdptp => PPi + GTP  (cytosol)

615. ijo1366_ECOLI_74_DKGLCNR2x
   NADH + H+ + 25dkglcn => NAD + 5dglcn  (cytosol)

616. ijo1366_ECOLI_267_IDOND2
   NADPH + H+ + 5dglcn => NADP + idon-L  (cytosol)

617. ijo1366_ECOLI_732_FDMO3
   O2 + Ethanesulfonate + Reduced FMN => H2O + fmn + H+ + Acetaldehyde + Sulfite  (cytosol)

618. ijo1366_ECOLI_289_ACALD
   NAD + CoA + Acetaldehyde <=> NADH + Acetyl-CoA + H+  (cytosol)

619. 2-amino-4-ketopentanoate thiolase (R00399)
   Acetyl-CoA + D-Alanine <=> CoA + 2-Amino-4-oxopentanoate  (cytosol)

620. Acetyl-CoA:N-acetylneuraminate 4-O-acetyltransferase (R01806)
   Acetyl-CoA + acnam <=> CoA + N-Acetyl-4-O-acetylneuraminate  (cytosol)

621. ijo1366_ECOLI_296_G1PACT
   Acetyl-CoA + gam1p => CoA + H+ + acgam1p  (cytosol)

622. ijo1366_ECOLI_4_ACACT1r
   2 Acetyl-CoA <=> CoA + aacoa  (cytosol)

623. Acetyl-CoA C-acyltransferase (dodecanoyl-CoA) (r) (ijo1366_ACACT6r)
   Acetyl-CoA + ddcacoa <=> CoA + 3otdcoa  (cytosol)

624. Acetyl-CoA acyltransferase (hexadecanoyl-CoA), (r) (ijo1366_ACACT8r)
   3-Oxooctadecanoyl-CoA + CoA <=> Acetyl-CoA + Palmitoyl-CoA  (cytosol)

625. Acetyl-CoA:N-acetylneuraminate 9-O-acetyltransferase (R01808)
   Acetyl-CoA + acnam <=> CoA + N-Acetyl-9-O-acetylneuraminate  (cytosol)

626. ijo1366_ECOLI_1004_FACOAE160
   H2O + Palmitoyl-CoA => CoA + H+ + hdca  (cytosol)

627. ijo1366_ECOLI_412_AM4PCP
   H2O + 1,6-anhydrous-N-Acetylmuramyl-tetrapeptide => D-Alanine + 1,6-anhydrous-N-Acetylmuramyl-tripeptide  (cytosol)

628. ijo1366_ECOLI_5_ALAALAr
   ATP + 2 D-Alanine <=> ADP + Phosphate + H+ + alaala  (cytosol)

629. ijo1366_ECOLI_184_SHK3Dr
   NADPH + H+ + 3dhsk <=> NADP + skm  (cytosol)

630. ijo1366_ECOLI_561_SHKK
   ATP + skm => ADP + H+ + skm5p  (cytosol)

631. ijo1366_ECOLI_1118_PSCVT
   Phosphoenolpyruvate + skm5p <=> Phosphate + 3psme  (cytosol)

632. ijo1366_ECOLI_244_CHORS
   3psme => Phosphate + chor  (cytosol)

633. ijo1366_ECOLI_617_CHRPL
   chor => Pyruvate + 4hbz  (cytosol)

634. ijo1366_ECOLI_619_CHORM
   chor => pphn  (cytosol)

635. ijo1366_ECOLI_924_PPNDH
   H+ + pphn => H2O + CO2 + phpyr  (cytosol)

636. PABB (R05552)
   NH3 + chor <=> H2O + 4adcho  (cytosol)

637. ijo1366_ECOLI_249_ADCL
   4adcho => Pyruvate + H+ + 4abz  (cytosol)

638. ECOLI_546_PPK2r
   ATP + PPi <=> ADP + C03279  (cytosol)

639. Cyclic pyranopterin monophosphate synthase (ijo1366_CPMPS)
   H2O + GTP => PPi + Cyclic pyranopterin monophosphate; C18239  (cytosol)

640. ijo1366_ECOLI_632_HCO3E
   H2O + CO2 <=> H+ + hco3  (cytosol)

641. dTDPglucose 4-epimerase (R02984)
   dtdpglu <=> dTDP-galactose  (cytosol)

642. ijo1366_ECOLI_508_GLYK
   ATP + glyc => ADP + H+ + Glycerol-3-phosphate  (cytosol)

643. ijo1366_ECOLI_313_ACGAMK
   ATP + N-Acetyl-D-glucosamine => ADP + H+ + acgam6p  (cytosol)

644. ijo1366_ECOLI_923_OMPDC
   H+ + orot5p => CO2 + ump  (cytosol)

645. ijo1366_ECOLI_983_FACOAE181
   H2O + Octadecenoyl-CoA (n-C18:1CoA) => CoA + H+ + Octadecenoate (n-C18:1)  (cytosol)

646. apigenin,NADPH:oxygen oxidoreductase (isoflavanone-forming) (R06792)
   2 NADPH + O2 + 2 H+ + Apigenin => H2O + 2 NADP + 2-Hydroxy-2,3-dihydrogenistein  (cytosol)

647. 1,2,3-Trihydroxybenzene:oxygen 1,2-oxidoreductase (decyclizing) (R03246)
   O2 + Pyrogallol <=> 4-Oxalocrotonate  (cytosol)

648. ECOLI_1031_UDCPDP
   H2O + C03543 => Phosphate + H+ + Undecaprenylphosphate  (cytosol)

649. 2-Dehydro-L-gulonate reductase to gluconate (NADPH) (ijo1366_2DGULRGy)
   2-Dehydro-L-gulonate + NADPH + H+ => NADP + glcn  (cytosol)

650. ijo1366_ECOLI_496_GNK
   ATP + glcn => ADP + H+ + 6pgc  (cytosol)

651. 3-cis-2-trans-enoyl-CoA isomerase (ijo1366_CTECOAI8)
   Octadecenoyl-CoA (n-C18:1CoA) <=> Trans-Octadec-2-enoyl-CoA  (cytosol)

652. ijo1366_ECOLI_212_ECOAH8
   (S)-3-Hydroxyoctadecanoyl-CoA <=> H2O + Trans-Octadec-2-enoyl-CoA  (cytosol)

653. ijo1366_ECOLI_939_HKNDDH
   H2O + hkndd => Succinate + H+ + op4en  (cytosol)

654. ijo1366_ECOLI_1048_UPP3S
   Hydroxymethylbilane => H2O + UroporphyrinogenIII  (cytosol)

655. ijo1366_ECOLI_39_UPPDC1
   4 H+ + UroporphyrinogenIII => 4 CO2 + cpppg3  (cytosol)

656. ijo1366_ECOLI_494_NDPK1
   ATP + gdp <=> ADP + GTP  (cytosol)

657. rxn02735 (R03879)
   NADP + UDP-L-rhamnose <=> NADPH + H+ + UDP-4-oxo-6-deoxy-D-glucose  (cytosol)

658. (S)-2-Aceto-2-hydroxybutanoate pyruvate-lyase (carboxylating) (R04673)
   2-Oxobutyrate + 2-Hydroxyethyl-ThPP => TPP + 2ahbut  (cytosol)

659. ijo1366_ECOLI_351_GLCS1
   ADPglucose => ADP + H+ + glycogen  (cytosol)

660. NADPH:4-nitroquinoline-N-oxide oxidoreductase (R04229)
   2 NADPH + 2 H+ + 4-Nitroquinoline 1-oxide <=> H2O + 2 NADP + 4-Hydroxyaminoquinoline N-oxide  (cytosol)

661. ijo1366_ECOLI_576_BETALDHy
   H2O + NADP + betald => NADPH + 2 H+ + glyb  (cytosol)

662. N-Acyl-D-hexosamine:oxygen 1-oxidoreductase (R01203)
   H2O + O2 + N-Acetyl-D-glucosamine <=> H2O2 + N-Acetyl-D-glucosaminate  (cytosol)

663. ECOLI_271_MTRI
   methylthioribose-1-phosphate <=> methylthioribulose-1-phosphate  (cytosol)

664. ECOLI_272_MDRPD
   methylthioribulose-1-phosphate => H2O + 2,3-diketo-5-methylthio-1-phosphopentane  (cytosol)

665. ijo1366_ECOLI_356_HEPT3
   adphep-LD + Phospho-heptosyl-heptosyl-kdo2-lipidA => ADP + H+ + Heptosyl-phospho-heptosyl-heptosyl-kdo2-lipidA  (cytosol)

666. ijo1366_ECOLI_549_PYDAMK
   ATP + pydam => ADP + H+ + pyam5p  (cytosol)

667. 3-sulfolactate:NAD+ oxidoreductase (R08590)
   NADH + H+ + 3-Sulfopyruvate <=> NAD + 3-Sulfolactate  (cytosol)

668. ijo1366_ECOLI_177_LPLIPAL2A140
   2-tetradecanoyl-sn-glycerol 3-phosphate + H2O => 2 H+ + Glycerol-3-phosphate + ttdca  (cytosol)

669. L-phenylalanine,tetrahydrobiopterin:oxygen (R07211)
   O2 + L-Phenylalanine + Tetrahydrobiopterin <=> L-Tyrosine + 4a-Hydroxytetrahydrobiopterin  (cytosol)

670. 4a-hydroxytetrahydrobiopterin hydro-lyase (R04734)
   4a-Hydroxytetrahydrobiopterin <=> H2O + Dihydrobiopterin  (cytosol)

671. ijo1366_ECOLI_697_DNMPPA
   H2O + dhpmp => Phosphate + dhnpt  (cytosol)

672. ijo1366_ECOLI_238_3OAR160
   NADPH + H+ + 3opalmACP <=> NADP + 3hpalmACP  (cytosol)

673. ECOLI_1141_S7PI
   C00281 => gmhep7p  (cytosol)

674. ijo1366_ECOLI_1068_ALAGLUE
   L-alanine-D-glutamate <=> L-alanine-L-glutamate  (cytosol)

675. 4-Cresol,NADPH:oxogen oxidoreductase (2-hydroxylating) (R03568)
   NADPH + O2 + H+ + 4crsol <=> H2O + NADP + 4-Methylcatechol  (cytosol)

676. ECOLI_699_DHPTDCs
   dhptd => H2O + 4-hydroxy-5-methyl-3(2H)-furanone  (cytosol)

677. rxn02425 (R03383)
   H2O + L-methylmalonyl-CoA <=> CoA + Methylmalonate  (cytosol)

678. Aminomethyltransferase (ijo1366_FOMETRi)
   H+ + 5-Formyltetrahydrofolate => H2O + methf  (cytosol)

679. ijo1366_ECOLI_962_MTHFC
   H2O + methf <=> H+ + 10-Formyltetrahydrofolate  (cytosol)

680. ijo1366_ECOLI_129_DDGLK
   ATP + 2ddglcn => ADP + H+ + 2ddg6p  (cytosol)

681. ijo1366_ECOLI_489_HEX7
   ATP + fru => ADP + H+ + D-fructose-6-phosphate  (cytosol)

682. ijo1366_ECOLI_623_CINNDO
   NADH + O2 + H+ + cinnm => NAD + Cis-3-(3-carboxyethenyl)-3,5-cyclohexadiene-1,2-diol  (cytosol)

683. ijo1366_ECOLI_1000_PGPP180
   H2O + Phosphatidylglycerophosphate (dioctadecanoyl, n-C18:0) => Phosphate + Phosphatidylglycerol (dioctadecanoyl, n-C18:0)  (cytosol)

684. ijo1366_ECOLI_52_DAGK180
   1,2-Diacyl-sn-glycerol (dioctadecanoyl, n-C18:0) + ATP => ADP + H+ + 1,2-dioctadecanoyl-sn-glycerol 3-phosphate  (cytosol)

685. ECOLI_207_HACD3i
   NAD + 3hocoa => NADH + H+ + 3oocoa  (cytosol)

686. ijo1366_ECOLI_520_NMNAT
   ATP + H+ + Nicotinamide ribonucleotide => NAD + PPi  (cytosol)

687. ijo1366_ECOLI_1085_AMALT2
   Maltose + maltttr => D-Glucose + Maltopentaose  (cytosol)

688. ijo1366_ECOLI_1083_AMALT3
   Maltose + Maltopentaose => D-Glucose + Maltohexaose  (cytosol)

689. ijo1366_ECOLI_136_DPR
   NADPH + H+ + 2dhp => NADP + pant-R  (cytosol)

690. ijo1366_ECOLI_378_PANTS
   ATP + ala-B + pant-R => PPi + AMP + H+ + pnto-R  (cytosol)

691. ijo1366_ECOLI_545_PNTK
   ATP + pnto-R => ADP + H+ + 4-phosphopantothenate  (cytosol)

692. ijo1366_ECOLI_391_ALLTAMH
   2 H2O + 2 H+ + alltt => CO2 + urdglyc + 2 NH3  (cytosol)

693. ijo1366_ECOLI_670_FACOAE100
   H2O + Decanoyl-CoA => CoA + H+ + Decanoate  (cytosol)

694. CoA:NADP+ oxidoreductase (R07175)
   NADP + 2 CoA <=> NADPH + H+ + CoA-disulfide  (cytosol)

695. ECOLI_230_KAT2
   CoA + 3ohcoa => Acetyl-CoA + btcoa  (cytosol)

696. 2-Methylpropanoyl-CoA CoA-carbonylmutase (R01181)
   Isobutyryl-CoA <=> btcoa  (cytosol)

697. ijo1366_ECOLI_359_AGMT
   H2O + agm => urea + Putrescine  (cytosol)

698. ijo1366_ECOLI_440_ASP1DC
   L-Aspartate + H+ => CO2 + ala-B  (cytosol)

699. ijo1366_ECOLI_1164_X5PL3E
   xu5p-L => L-ribulose-5-phosphate  (cytosol)

700. L-galactonate oxidoreductase (ijo1366_GALCTLO)
   NAD + galctn-L => NADH + H+ + tagur  (cytosol)

701. 7,4'-dihydroxyflavone,NADPH:oxygen oxidoreductase (R07714)
   2 NADPH + O2 + 2 H+ + 7,4'-Dihydroxyflavone => H2O + 2 NADP + 2,7,4'-Trihydroxyisoflavanone  (cytosol)

702. 4,4-dimethyl-5a-cholest-7-en-3b-ol,hydrogen-donor:oxygen (R05738)
   NADPH + O2 + H+ + 3beta-Hydroxy-4beta-methyl-5alpha-cholest-7-ene-4alpha-carbaldehyde <=> H2O + NADP + 3beta-Hydroxy-4beta-methyl-5alpha-cholest-7-ene-4alpha-carboxylate  (cytosol)

703. 3beta-hydroxy-4beta-methyl-5alpha-cholest-7-ene-4alpha- (R07149)
   NADP + 3beta-Hydroxy-4beta-methyl-5alpha-cholest-7-ene-4alpha-carboxylate <=> NADPH + CO2 + H+ + 4alpha-Methyl-5alpha-cholest-7-en-3-one  (cytosol)

704. ijo1366_ECOLI_16_CPGNR1
   fadh2 + 2 cpgn => FAD + 2 Fe2+ + 2 H+ + 2 cpgn-un  (cytosol)

705. ijo1366_ECOLI_731_ETHAAL
   etha => Acetaldehyde + NH3  (cytosol)

706. ijo1366_ECOLI_260_PPCDC
   H+ + (R)-4'-Phosphopantothenoyl-L-cysteine => CO2 + pan4p  (cytosol)

707. ijo1366_ECOLI_711_AADDGT
   DTDP-4-acetamido-4,6-dideoxy-D-galactose + Undecaprenyl-diphospho-N-acetylglucosamine-N-acetylmannosaminuronate => H+ + dTDP + Undecaprenyl-diphospho N-acetylglucosamine-N-acetylmannosaminuronate-N-acetamido-4,6-dideoxy-D-galactose  (cytosol)

708. ijo1366_ECOLI_606_CDAPPA180
   H2O + CDP-1,2-dioctadecanoylglycerol => CMP + 2 H+ + 1,2-dioctadecanoyl-sn-glycerol 3-phosphate  (cytosol)

709. ijo1366_ECOLI_801_RNDR2
   gdp + trdrd => H2O + trdox + dGDP  (cytosol)

710. ijo1366_ECOLI_919_TRDR
   NADPH + H+ + trdox => NADP + trdrd  (cytosol)

711. ijo1366_ECOLI_350_RNDR1
   ADP + trdrd => H2O + dadp + trdox  (cytosol)

712. ijo1366_ECOLI_1117_PAPSR
   3-phosphoadenylylsulfate + trdrd => Adenosine 3-5-bisphosphate + 2 H+ + Sulfite + trdox  (cytosol)

713. rxn02180 (R03044)
   NADPH + H+ + Pregnan-21-al <=> NADP + Pregnan-21-ol  (cytosol)

714. 21-Hydroxysteroid:NAD+ 21-oxidoreductase (R03043)
   NAD + Pregnan-21-ol <=> NADH + H+ + Pregnan-21-al  (cytosol)

715. ijo1366_ECOLI_987_PAPA141
   H2O + 1,2-ditetradec-7-enoyl-sn-glycerol 3-phosphate => 1,2-Diacyl-sn-glycerol (ditetradec-7-enoyl, n-C14:1) + Phosphate  (cytosol)

716. ijo1366_ECOLI_49_DAGK141
   1,2-Diacyl-sn-glycerol (ditetradec-7-enoyl, n-C14:1) + ATP => ADP + H+ + 1,2-ditetradec-7-enoyl-sn-glycerol 3-phosphate  (cytosol)